Path2Models BMID000000140767: Chloroalkane and chloroalkene degradation
Organism: Methylobacterium radiotolerans (strain ATCC 27329 / DSM 1819 / JCM 2831)
10 reactions and 14 genes.
The model assigns no subsystems; reactions are grouped by the KEGG pathway of their KEGG reaction, so a group may be only a fragment of its pathway. Arrows are two-way because the pipeline did not curate directions.

1. Chloroacetic acid halidohydrolase, EC 3.8.1.10, 3.8.1.2, 3.8.1.3, 3.8.1.9
   H(+) + glycolate + Cl(-) <=> chloroacetate + H2O  (intracellular)
   Genes: MRAD2831_RS40205 [Mrad2831_1661] or MRAD2831_RS44720 [Mrad2831_2564] or MRAD2831_RS54290 [Mrad2831_4499] or MRAD2831_RS58305 [Mrad2831_5331] or MetaCyc_GJB5_2596_MONOMER or MetaCyc_GJB5_4555_MONOMER or MetaCyc_GJB5_5393_MONOMER
   KEGG R05287

2. Chloroacetaldehyde:NAD+ oxidoreductase, EC 1.2.1.-, 1.2.1.3
   2 H(+) + NADH(2-) + chloroacetate <=> chloroacetaldehyde + H2O + NAD(+)  (intracellular)
   Genes: adh [Mrad2831_0149] or MRAD2831_RS48120 [Mrad2831_3253]
   KEGG R05286

3. 2-chloroethanol:cytochrome c oxidoreductase, EC 1.1.2.7
   2 H(+) + 2 a reduced cytochrome cL + chloroacetaldehyde <=> 2-chloroethanol + 2 Cytochrome cL  (intracellular)
   Genes: MRAD2831_RS52825 [Mrad2831_4207] or MRAD2831_RS52840 [Mrad2831_4210] or MRAD2831_RS43945 [Mrad2831_2409]
   KEGG R09128

4. 2-chloroethanol:cytochrome c oxidoreductase, EC 1.1.2.8
   2 H(+) + chloroacetaldehyde + 2 ferrocytochrome c <=> 2 ferricytochrome c + 2-chloroethanol  (intracellular)
   Genes: MRAD2831_RS43945 [Mrad2831_2409] or MRAD2831_RS52825 [Mrad2831_4207] or MRAD2831_RS52840 [Mrad2831_4210]
   KEGG R05285

5. trans-3-Chloro-2-propene-1-ol:NAD+ oxidoreductase, EC 1.1.1.1
   H(+) + NADH(2-) + trans-3-Chloroallyl aldehyde <=> 3-chloroprop-2-en-1-ol + NAD(+)  (intracellular)
   Genes: MRAD2831_RS44945 [Mrad2831_2614]
   KEGG R05233

6. cis-3-chloro-2-propene-1-ol:NAD+ oxidoreductase, EC 1.1.1.1
   H(+) + NADH(2-) + cis-3-Chloroallyl aldehyde <=> cis-3-chloroprop-2-en-1-ol + NAD(+)  (intracellular)
   Genes: MRAD2831_RS44945 [Mrad2831_2614]
   KEGG R05234

7. toluene dioxygenase, EC 1.14.12.11
   4 H(+) + 3 Cl(-) + glyoxylate + NAD(+) <=> H(+) + NADH(2-) + trichloroethene + H2O + dioxygen  (intracellular)
   Genes: MRAD2831_RS49655 [Mrad2831_3561]
   KEGG R09151

8. toluene dioxygenase, EC 1.14.12.11
   5 H(+) + 2 formate + 3 Cl(-) + NAD(+) <=> H(+) + NADH(2-) + trichloroethene + 2 H2O + dioxygen  (intracellular)
   Genes: MRAD2831_RS49655 [Mrad2831_3561]
   KEGG R09152

9. R05237, EC 1.2.1.3
   H2O + trans-3-Chloroallyl aldehyde <=> 2 H(+) + 3-chloroacrylate  (intracellular)
   Genes: adh [Mrad2831_0149] or MRAD2831_RS48120 [Mrad2831_3253]
   KEGG R05237

10. R05238, EC 1.2.1.3
   H2O + cis-3-Chloroallyl aldehyde <=> 2 H(+) + cis-3-Chloroacrylic acid  (intracellular)
   Genes: adh [Mrad2831_0149] or MRAD2831_RS48120 [Mrad2831_3253]
   KEGG R05238

Genes: MRAD2831_RS40205, MRAD2831_RS44720, MRAD2831_RS54290, MRAD2831_RS58305, MetaCyc_GJB5_2596_MONOMER, MetaCyc_GJB5_4555_MONOMER, MetaCyc_GJB5_5393_MONOMER, MRAD2831_RS44945, adh, MRAD2831_RS48120, MRAD2831_RS52825, MRAD2831_RS52840, MRAD2831_RS43945, MRAD2831_RS49655